Path2Models BMID000000140927: Limonene and pinene degradation
Organism: Streptococcus pyogenes serotype M2 (strain MGAS10270)
3 reactions and 7 genes.
The model assigns no subsystems; reactions are grouped by the KEGG pathway of their KEGG reaction, so a group may be only a fragment of its pathway. Arrows are two-way because the pipeline did not curate directions.

1. alpha-Pinene dehydrogenase (MNXR60106_i), EC 1.14.-.-
   H2O + Myrtenol + an oxidized electron acceptor <=> AH2 + dioxygen + alpha-pinene  (intracellular)
   Genes: MGAS10270_Spy1046

2. alpha-Pinene monooxygenase (MNXR60109_i), EC 1.14.-.-
   H2O + pinocarveol <=> 2 H(+) + dioxygen + alpha-pinene + 2 e(-)  (intracellular)
   Genes: MGAS10270_Spy1046

3. 2,6-Dimethyl-5-methylene-3-oxo-heptanoyl-CoA C-acetyltransferase (MNXR60115_i), EC 2.3.1.-
   CoA + 2,6-Dimethyl-5-methylene-3-oxo-heptanoyl-CoA <=> propionyl-CoA(4-) + 3-Isopropylbut-3-enoyl-CoA  (intracellular)
   Genes: MGAS10270_Spy0980 or MGAS10270_Spy1289 or MGAS10270_Spy1375 or MGAS10270_Spy1542 or MGAS10270_Spy1768 or MGAS10270_Spy1858